Cardiolipin Biosynthesis CL(a-13:0/15:0/18:2(9Z,11Z)/i-21:0) (SMP0232067)

Organism: Homo sapiens
Category: Metabolite Pathway / Metabolic

Description
Cardiolipin (CL) is an important component of the inner mitochondrial membrane where it constitutes about 20% of the total lipid composition. It is essential for the optimal function of numerous enzymes that are involved in mitochondrial energy metabolism (Wikipedia). Cardiolipin biosynthesis occurs mainly in the mitochondria, but there also exists an alternative synthesis route for CDP-diacylglycerol that takes place in the endoplasmic reticulum. This second route may supplement this pathway. All membrane-localized enzymes are coloured dark green in the image. First, dihydroxyacetone phosphate (or glycerone phosphate) from glycolysis is used by the cytosolic enzyme glycerol-3-phosphate dehydrogenase [NAD(+)] to synthesize sn-glycerol 3-phosphate. Second, the mitochondrial outer membrane enzyme glycerol-3-phosphate acyltransferase esterifies an acyl-group to the sn-1 position of sn-glycerol 3-phosphate to form 1-acyl-sn-glycerol 3-phosphate (lysophosphatidic acid or LPA). Third, the enzyme 1-acyl-sn-glycerol-3-phosphate acyltransferase converts LPA into phosphatidic acid (PA or 1,2-diacyl-sn-glycerol 3-phosphate) by esterifying an acyl-group to the sn-2 position of the glycerol backbone. PA is then transferred to the inner mitochondrial membrane to continue cardiolipin synthesis. Fourth, magnesium-dependent phosphatidate cytidylyltransferase catalyzes the conversion of PA into CDP-diacylglycerol. Fifth, CDP-diacylglycerol--glycerol-3-phosphate 3-phosphatidyltransferase synthesizes phosphatidylglycerophosphate (PGP). Sixth, phosphatidylglycerophosphatase and protein-tyrosine phosphatase dephosphorylates PGP to form phosphatidylglycerol (PG). Last, cardiolipin synthase catalyzes the synthesis of cardiolipin by transferring a phosphatidyl group from a second CDP-diacylglycerol to PG. It requires a divalent metal cation cofactor.

Reactions among these elements
1. Dihydroxyacetone phosphate + NADH => Glycerol 3-phosphate + NAD; enzyme: Glycerol-3-phosphate dehydrogenase [NAD(+)], cytoplasmic (GPD1)
2. Anteisotridecanoyl-CoA + Glycerol 3-phosphate => Coenzyme A + LysoPA(a-13:0/0:0); enzyme: Glycerol-3-phosphate acyltransferase (GPAM)

Proteins
Glycerol-3-phosphate dehydrogenase [NAD(+)], cytoplasmic (GPD1, P21695); 1-Acyl-sn-glycerol-3-phosphate acyltransferase epsilon (AGPAT5, Q9NUQ2); Phosphatidate cytidylyltransferase 2 (CDS2, O95674); CDP-diacylglycerol--glycerol-3-phosphate 3-phosphatidyltransferase, mitochondrial (PGS1, Q32NB8); Phosphatidylglycerophosphatase and protein-tyrosine phosphatase 1 (PTPMT1, Q8WUK0); Cardiolipin synthase (CRLS1, Q9UJA2); Glycerol-3-phosphate acyltransferase

Genes in the diagram
GPAM

Metabolites
Anteisotridecanoyl-CoA; CDP-DG(18:2(9Z,11Z)/i-21:0); Coenzyme A; Cytidine monophosphate; Cytidine triphosphate; Dihydroxyacetone phosphate; Glycerol 3-phosphate; Hydrogen Ion; LysoPA(a-13:0/0:0); NAD; NADH; Pentadecanoyl-CoA; PG(16:0/16:0); Phosphate; Pyrophosphate; Water

References
PMID 16678169, PMID 21173190, PMID 22409430, PMID 18238778, PMID 24549054, PMID 7772607, PMID 14702039, PMID 17974005